One subsystem of SRR9222112.asm1 (Gibbons-Lab/2021_microbiome_course_data), a genome-scale metabolic model of an organism or community that the file does not name: 18 reactions and 15 genes.
The model file names no subsystems; reactions are grouped by the subsystem or pathway that their identifiers have in BiGG, VMH, KEGG or MetaCyc, so a group may be only a fragment of its pathway.

reaction | equation | compartment | EC | gene rule | PMID
Acireductone dioxygenase | 1,2-Dihydroxy-5-(methylthio)pent-1-en-3-one + O2 → 4-Methylthio-2-oxobutanoate + Formate + H+ | cytosol | 1.13.11.54 | - | -
Methionine transaminase | 4-Methylthio-2-oxobutanoate + L-Glutamate ⇌ 2-Oxoglutarate + H+ + L-Methionine | cytosol | 2.6.1.5, 2.6.1.57 | k79_134_121 | -
Methionine adenosyltransferase | ATP + H2O + L-Methionine → S-Adenosyl-L-methionine + Phosphate + Diphosphate | cytosol | 2.5.1.6 | k79_104_8 or k79_46_33 or (k79_104_8 and k79_38_4) | -
Cytosine 5 methyltransferase | S-Adenosyl-L-methionine + Cytosine ⇌ 5-Methylcytosine + S-Adenosyl-L-homocysteine + H+ | cytosol | 2.1.1.37 | k79_30_2 | -
S-adenosylhomocysteine nucleosidase | S-Adenosyl-L-homocysteine + H2O → Adenine + S-Ribosyl-L-homocysteine | cytosol | 3.2.2.9 | k79_24_50 | -
S-ribosylhomocysteine cleavage enzyme | S-Ribosyl-L-homocysteine → 4,5-dihydroxy-2,3-pentanedione + L-Homocysteine | cytosol | 4.4.1.21 | k79_150_32 | -
4,5-dihydroxy-2,3-pentanedione cyclization (spontaneous) | 4,5-dihydroxy-2,3-pentanedione → (2R,4S)-2-methyl-2,4-dihydroxydihydrofuran-3-one | cytosol | - | none (spontaneous) | -
(2R,4S)-2-methyl-2,3,3,4-tetrahydroxytetrahydrofuran synthesis (spontaneous) | H2O + (2R,4S)-2-methyl-2,4-dihydroxydihydrofuran-3-one → (2R,4S)-2-methyl-2,3,3,4-tetrahydroxytetrahydrofuran | cytosol | - | none (spontaneous) | -
Adenosylhomocysteinase | S-Adenosyl-L-homocysteine + H2O ⇌ Adenosine + L-Homocysteine | cytosol | 3.3.1.1 | k79_24_50 | -
Cystathionine beta synthase | L-Homocysteine + L-Serine → L-Cystathionine + H2O | cytosol | 4.2.1.22 | k79_124_8 | -
Cystathionine b-lyase | L-Cystathionine + H2O → L-Homocysteine + Ammonium + Pyruvate | cytosol | 4.4.1.8 | k79_134_121 | -
Homocysteine S-methyltransferase | S-Adenosyl-L-methionine + L-Homocysteine → S-Adenosyl-L-homocysteine + H+ + L-Methionine | cytosol | 2.1.1.10 | k79_32_13 | -
MS_1 | L-Homocysteine + 5 Methyltetrahydropteroyltri L glutamate C25H36N8O12 ⇌ Tetrahydropteroyltri L glutamate C24H34N8O12 + L-Methionine | cytosol | - | k79_22_13 | -
Methionine synthase | 5-Methyltetrahydrofolate + L-Homocysteine → H+ + L-Methionine + 5,6,7,8-Tetrahydrofolate | cytosol | 2.1.1.13 | - | -
L-methionine-S-oxide reductase | L-Methionine Sulfoxide + Reduced thioredoxin → H2O + L-Methionine + Oxidized thioredoxin | cytosol | 1.8.4.13, 1.8.4.14 | k79_104_1 or k79_122_62 or k79_142_119 or k79_153_9 or (k79_122_62 and k79_142_119) or (k79_122_62 and k79_61_82) or (k79_142_119 and k79_153_9) or (k79_153_9 and k79_61_82) | -
L-methionine-R-sulfoxide reductase | L-methionine-R-sulfoxide + Reduced thioredoxin → H2O + L-Methionine + Oxidized thioredoxin | cytosol | 1.8.4.14 | k79_104_1 or k79_122_62 or k79_153_9 or (k79_104_1 and k79_122_62) or (k79_104_1 and k79_153_9) or (k79_122_62 and k79_142_119) or (k79_122_62 and k79_61_82) or (k79_142_119 and k79_153_9) or (k79_153_9 and k79_61_82) | -
Homoserine O trans acetylase | Acetyl-CoA + L-Homoserine → O Acetyl L homoserine + Coenzyme A | cytosol | 2.3.1.31 | - | -
O acetylhomoserine  thiol  lyase | O Acetyl L homoserine + Methanethiol → Acetate + H+ + L-Methionine | cytosol | 2.5.1.49 | k79_124_8 | -

Subsystem: Methionine Metabolism